One subsystem of blankName (saracardoso/Metabolic_Models), a genome-scale metabolic model of Homo sapiens: 11 reactions and 8 genes.

1. MAR04064, EC 3.1.3.74
   H2O + pyridoxal-phosphate → Pi + pyridoxal  (cytosol)
   Genes: SH3BP1 or ENSG00000100101 or PHOSPHO2 or KLHL23 or PDXP
   Evidence: PMID 1322411, 14522954

2. MAR04065, EC 2.7.1.35
   ATP + pyridoxal → ADP + H+ + pyridoxal-phosphate  (cytosol)
   Genes: PDXK
   Evidence: PMID 6088736

3. MAR04071, EC 1.1.3.12, 1.4.3.5
   H2O2 + pyridoxal → O2 + pyridoxine  (cytosol)
   Genes: PNPO
   Evidence: PMID 6088736, 9601034 Closed in the default model.

4. MAR04066, EC 2.7.1.35
   ATP + pyridoxine → ADP + H+ + pyridoxine-phosphate  (cytosol)
   Genes: PDXK
   Evidence: PMID 6088736

5. MAR04067, EC 1.4.3.5
   O2 + pyridoxine-phosphate → H2O2 + pyridoxal-phosphate  (cytosol)
   Genes: PNPO
   Evidence: PMID 6088736, 9601034

6. MAR08725, EC 3.1.3.74
   H2O + pyridoxine-phosphate → Pi + pyridoxine  (cytosol)
   Genes: PHOSPHO2 or PDXP

7. MAR08102, EC 1.2.3.1
   H2O + O2 + pyridoxal → 4-pyridoxate + H2O2  (cytosol)
   Genes: AOX1

8. MAR04068, EC 2.7.1.35
   ATP + pyridoxamine → ADP + H+ + pyridoxamine-phosphate  (cytosol)
   Genes: PDXK
   Evidence: PMID 6088736

9. MAR04069, EC 1.4.3.5
   H2O + O2 + pyridoxamine-phosphate → H+ + H2O2 + NH3 + pyridoxal-phosphate  (cytosol)
   Genes: PNPO
   Evidence: PMID 6088736, 9601034

10. MAR08724, EC 3.1.3.74
   H2O + pyridoxamine-phosphate → Pi + pyridoxamine  (cytosol)
   Genes: PHOSPHO2 or PDXP

11. MAR04070, EC 1.4.3.5
   H2O + O2 + pyridoxamine → H+ + H2O2 + NH3 + pyridoxal  (cytosol)
   Genes: PNPO
   Evidence: PMID 6088736, 9601034 Closed in the default model.

Subsystem: Vitamin B6 metabolism